Cardiolipin Biosynthesis CL(i-16:0/i-16:0/i-17:0/22:0) (PW546522)

Organism: Mus musculus
Category: Metabolic
Propagated by homology from PW467533

Summary:
Cardiolipin (CL) is an important component of the inner mitochondrial membrane where it constitutes about 20% of the total lipid composition. It is essential for the optimal function of numerous enzymes that are involved in mitochondrial energy metabolism (Wikipedia). Cardiolipin biosynthesis occurs mainly in the mitochondria, but there also exists an alternative synthesis route for CDP-diacylglycerol that takes place in the endoplasmic reticulum. This second route may supplement this pathway. All membrane-localized enzymes are coloured dark green in the image. First, dihydroxyacetone phosphate (or glycerone phosphate) from glycolysis is used by the cytosolic enzyme glycerol-3-phosphate dehydrogenase [NAD(+)] to synthesize sn-glycerol 3-phosphate. Second, the mitochondrial outer membrane enzyme glycerol-3-phosphate acyltransferase esterifies an acyl-group to the sn-1 position of sn-glycerol 3-phosphate to form 1-acyl-sn-glycerol 3-phosphate (lysophosphatidic acid or LPA). Third, the enzyme 1-acyl-sn-glycerol-3-phosphate acyltransferase converts LPA into phosphatidic acid (PA or 1,2-diacyl-sn-glycerol 3-phosphate) by esterifying an acyl-group to the sn-2 position of the glycerol backbone. PA is then transferred to the inner mitochondrial membrane to continue cardiolipin synthesis. Fourth, magnesium-dependent phosphatidate cytidylyltransferase catalyzes the conversion of PA into CDP-diacylglycerol. Fifth, CDP-diacylglycerol--glycerol-3-phosphate 3-phosphatidyltransferase synthesizes phosphatidylglycerophosphate (PGP). Sixth, phosphatidylglycerophosphatase and protein-tyrosine phosphatase dephosphorylates PGP to form phosphatidylglycerol (PG). Last, cardiolipin synthase catalyzes the synthesis of cardiolipin by transferring a phosphatidyl group from a second CDP-diacylglycerol to PG. It requires a divalent metal cation cofactor.

Proteins:
Glycerol-3-phosphate dehydrogenase [NAD(+)], cytoplasmic (Gpd1, P13707); Glycerol-3-phosphate dehydrogenase [NAD(+)], cytoplasmic (Gpd1, Q5DTS5); 1-Acyl-sn-glycerol-3-phosphate acyltransferase epsilon (Agpat5, Q9D1E8); 1-acyl-sn-glycerol-3-phosphate acyltransferase epsilon (Agpat5, Q8CGN6); Phosphatidate cytidylyltransferase 2 (Cds2, Q99L43); Phosphatidate cytidylyltransferase 2 (Cds2, Q6NSU1); CDP-diacylglycerol--glycerol-3-phosphate 3-phosphatidyltransferase, mitochondrial (Pgs1, Q8BHF7); CDP-diacylglycerol--glycerol-3-phosphate 3-phosphatidyltransferase, mitochondrial (Pgs1, Q8R4R7); Phosphatidylglycerophosphatase and protein-tyrosine phosphatase 1 (Ptpmt1, Q66GT5); Phosphatidylglycerophosphatase and protein-tyrosine phosphatase 1 (Ptpmt1, Q9D622); Glycerol-3-phosphate acyltransferase; Cardiolipin synthase

Genes in the diagram:
Gpam, Crls1

Metabolites:
CDP-DG(i-16:0/i-16:0); Coenzyme A; Cytidine monophosphate; Cytidine triphosphate; Dihydroxyacetone phosphate; Glycerol 3-phosphate; Hydrogen Ion; Isohexadecanoyl-CoA; NAD; NADH; PG(16:0/16:0); Phosphate; Pyrophosphate; Water

Reactions among these elements:
1. Dihydroxyacetone phosphate + NADH => Glycerol 3-phosphate + NAD; catalysed by Glycerol-3-phosphate dehydrogenase [NAD(+)], cytoplasmic (Gpd1)